One subsystem of AGORA2 Escherichia coli 2865200, a genome-scale metabolic model of Escherichia coli 2865200, version 2.01: 23 reactions and 39 genes.

1. Aminoacetone:Oxygen Oxidoreductase (Deaminating) (Flavin-Containing), EC 1.4.3.21, 1.4.3.4, 1.4.3.6
   ammonioacetone + H2O + O2 => Hydrogen peroxide + methylglyoxal + Ammonium  (cytosol)
   Genes: EC2865200_RS17190
   Rhea 28189; KEGG R02529; MetaNetX MNXR95149

2. O3-acetyl-L-serine:pyrazole 1-(2-amino-2-carboxyethyl)transferase
   O-Acetyl-L-serine + Pyrazole <=> Acetate + beta-Pyrazol-1-ylalanine + H+  (cytosol)
   Genes: WP_001457911.1

3. aspartate kinase, irreversible
   L-aspartate + ATP => 4-Phospho-L-aspartate + ADP  (cytosol)
   Genes: 1116026.3.4322.peg or 1116026.3.4400.peg or 1116026.3.4921.peg

4. aspartate-semialdehyde dehydrogenase, EC 1.2.1.11
   L-Aspartate 4-semialdehyde + NADP+ + phosphate <=> 4-Phospho-L-aspartate + H+ + NADPH  (cytosol)
   Genes: 1116026.3.2573_2.peg or 1116026.3.3724_2.peg
   MetaNetX MNXR832

5. choline dehydrogenase, EC 1.1.1.-, 1.1.1.1
   Choline + NAD+ => betaine aldehyde + H+ + NADH  (cytosol)
   Genes: EC2865200_RS22800 or (EC2865200_RS16770 or WP_000855625.1 or WP_001406584.1 or EC2865200_RS22705 or EC2865200_RS06540 or EC2865200_RS17945 or EC2865200_RS03155)
   Rhea 33054; KEGG R08557; MetaNetX MNXR96697

6. betaine-aldehyde dehydrogenase, EC 1.2.1.8
   betaine aldehyde + H2O + NAD+ => glycine betaine + 2 H+ + NADH  (cytosol)
   Genes: EC2865200_RS22795
   Rhea 15308; KEGG R02565; MetaNetX MNXR96237

7. betaine-aldehyde dehydrogenase, EC 1.2.1.8
   betaine aldehyde + H2O + NADP+ => glycine betaine + 2 H+ + NADPH  (cytosol)
   Genes: EC2865200_RS22795
   Rhea 30070; KEGG R02566; MetaNetX MNXR96238

8. homoserine dehydrogenase (NADH), EC 1.1.1.3
   L-homoserine + NAD+ <=> L-Aspartate 4-semialdehyde + H+ + NADH  (cytosol)
   Genes: 1116026.3.4322_1.peg or 1116026.3.4921_1.peg
   MetaNetX MNXR3044

9. homoserine dehydrogenase (NADPH), EC 1.1.1.3
   L-homoserine + NADP+ <=> L-Aspartate 4-semialdehyde + H+ + NADPH  (cytosol)
   Genes: 1116026.3.4322.peg or 1116026.3.4921.peg
   MetaNetX MNXR3045

10. homoserine kinase, EC 2.7.1.39
   ATP + L-homoserine => ADP + H+ + O-phosphonato-L-homoserine(2-)  (cytosol)
   Genes: 1116026.3.4922_6.peg
   Rhea 13988; KEGG R01771; MetaNetX MNXR100737

11. Threonine Synthase, EC 4.2.3.1
   H2O + O-phosphonato-L-homoserine(2-) => phosphate + L-threonine  (cytosol)
   Genes: 1116026.3.4923.peg
   KEGG R01466; MetaNetX MNXR104846

12. Threonine aldolase
   L-threonine => Acetaldehyde + Glycine  (cytosol)
   Genes: 1116026.3.1048.peg

13. glycine-cleavage complex, EC 1.4.4.2
   Glycine + H+ + Lipoylprotein => S-Aminomethyldihydrolipoylprotein + CO2  (cytosol)
   Genes: EC2865200_RS10000
   MetaNetX MNXR55549

14. glycine cleavage complex, EC 2.1.2.10
   S-Aminomethyldihydrolipoylprotein + 5,6,7,8-Tetrahydrofolate => Dihydrolipolprotein + 5,10-Methylenetetrahydrofolate + Ammonium  (cytosol)
   Genes: (EC2865200_RS09990 and EC2865200_RS09995) or (EC2865200_RS11805 or WP_001028614.1)
   MetaNetX MNXR82977

15. glycine-cleavage complex, EC 1.8.1.4
   Dihydrolipolprotein + NAD+ => H+ + Lipoylprotein + NADH  (cytosol)
   Genes: EC2865200_RS24025 or (EC2865200_RS10000 and EC2865200_RS09995) or (unknown gene and EC2865200_RS09995 and unknown gene)
   MetaNetX MNXR2572

16. Glycine Hydroxymethyltransferase, Reversible, EC 2.1.2.1
   L-serine + 5,6,7,8-Tetrahydrofolate <=> Glycine + H2O + 5,10-Methylenetetrahydrofolate  (cytosol)
   Genes: 1116026.3.2840.peg
   Rhea 15484; KEGG R00945; MetaNetX MNXR100142

17. glycine C-acetyltransferase, EC 2.3.1.29
   Acetyl-CoA + Glycine <=> L-2-amino-3-oxobutanoic acid + CoA  (cytosol)
   Genes: 1116026.3.3310_5.peg or 1116026.3.3969_4.peg
   MetaNetX MNXR69171

18. L-threonine dehydrogenase, EC 1.1.1.103
   NAD+ + L-threonine => L-2-amino-3-oxobutanoic acid + H+ + NADH  (cytosol)
   Genes: 1116026.3.3968.peg
   MetaNetX MNXR69968

19. L-Threonine Deaminase, EC 4.3.1.19
   L-threonine => 2-Oxobutanoate + Ammonium  (cytosol)
   Genes: 1116026.3.3460_2.peg or 1116026.3.4138_3.peg
   KEGG R00996; MetaNetX MNXR104714

20. O-carbamoyl-L-serine ammonia-lyase (decarboxylating; pyruvate-forming)
   H2O + H+ + O-Carbamoyl-L-serine <=> CO2 + 2 Ammonium + Pyruvate  (cytosol)
   Genes: WP_000626410.1

21. Phosphoserine Transaminase, EC 2.6.1.52
   3-phosphonatooxypyruvate(3-) + L-glutamate => 2-Oxoglutarate + O-Phospho-L-serine  (cytosol)
   Genes: 1116026.3.1103_2.peg
   Rhea 14332; KEGG R04173; MetaNetX MNXR103225

22. Phosphoserine Phosphatase (L-Serine), EC 3.1.3.3
   H2O + O-Phospho-L-serine => phosphate + L-serine  (cytosol)
   Genes: 1116026.3.2849_6.peg or 1116026.3.4904_4.peg
   Rhea 21211; KEGG R00582; MetaNetX MNXR103260

23. d_Serine deaminase, EC 4.3.1.18
   D-serine => Ammonium + Pyruvate  (cytosol)
   Genes: EC2865200_RS12420 or WP_000426426.1
   MetaNetX MNXR84189

Subsystem: Glycine, serine, alanine, and threonine metabolism